Lactobacillus crispatus strain UMNLC24 (Tjmoutinho/Lactobacillus): Alanine, aspartate and glutamate metabolism
Organism: Lactobacillus crispatus
9 reactions and 9 genes.
The model file names no subsystems; reactions are grouped by the subsystem or pathway that their identifiers have in BiGG, VMH, KEGG or MetaCyc, so a group may be only a fragment of its pathway.

1. Succinate-semialdehyde:NADP+ oxidoreductase (rxn00509_c), EC 1.2.1.16, 1.2.1.79
   H2O + NADP + 4-Oxobutanoate → NADPH + Succinate + 2 H+  (cytosol)
   Genes: 47770__SBML_DOTWSBML_DOT__peg_._1350

2. N-Acetyl-L-aspartate amidohydrolase (rxn00345_c), EC 3.5.1.15
   H2O + N-Acetyl-L-aspartate ⇌ Acetate + L-Aspartate  (cytosol)
   Genes: 47770__SBML_DOTWSBML_DOT__peg_._199

3. L-aspartate:L-glutamine amido-ligase (AMP-forming) (rxn00416_c), EC 6.3.5.4
   H2O + ATP + L-Aspartate + L-Glutamine → PPi + AMP + L-Glutamate + 2 H+ + L-Asparagine  (cytosol)
   Genes: 47770__SBML_DOTWSBML_DOT__peg_._58

4. L-Glutamate:ammonia ligase (ADP-forming) (rxn00187_c), EC 6.3.1.2
   ATP + NH3 + L-Glutamate → ADP + Phosphate + L-Glutamine + H+  (cytosol)
   Genes: 47770__SBML_DOTWSBML_DOT__peg_._99

5. L-Glutamine amidohydrolase (rxn00189_c), EC 3.5.1.2, 3.5.1.38, 6.3.5.4
   H2O + L-Glutamine → NH3 + L-Glutamate  (cytosol)
   Genes: 47770__SBML_DOTWSBML_DOT__peg_._1696 or 47770__SBML_DOTWSBML_DOT__peg_._1697

6. L-Aspartate:2-oxoglutarate aminotransferase (rxn00260_c), EC 2.6.1.1
   2-Oxoglutarate + L-Aspartate ⇌ L-Glutamate + Oxaloacetate  (cytosol)
   Genes: 47770__SBML_DOTWSBML_DOT__peg_._819

7. L-Aspartate:ammonia ligase (AMP-forming) (rxn00340_c), EC 6.3.1.1, 6.3.5.4
   ATP + NH3 + L-Aspartate → PPi + AMP + 2 H+ + L-Asparagine  (cytosol)
   Genes: 47770__SBML_DOTWSBML_DOT__peg_._1660

8. Succinate-semialdehyde:NAD+ oxidoreductase (rxn00508_c), EC 1.2.1.16, 1.2.1.24
   H2O + NAD + 4-Oxobutanoate → NADH + Succinate + 2 H+  (cytosol)
   Genes: 47770__SBML_DOTWSBML_DOT__peg_._1350

9. Carbon-dioxide:ammonia ligase (ADP-forming,carbamate-phosphorylating) (rxn00113_c), EC 6.3.4.16, 6.3.4.16-
   H2O + 2 ATP + CO2 + NH3 ⇌ 2 ADP + Phosphate + 3 H+ + Carbamoylphosphate  (cytosol)
   Genes: 47770__SBML_DOTWSBML_DOT__peg_._1407

Genes: 47770__SBML_DOTWSBML_DOT__peg_._1350, 47770__SBML_DOTWSBML_DOT__peg_._58, 47770__SBML_DOTWSBML_DOT__peg_._199, 47770__SBML_DOTWSBML_DOT__peg_._1660, 47770__SBML_DOTWSBML_DOT__peg_._99, 47770__SBML_DOTWSBML_DOT__peg_._1407, 47770__SBML_DOTWSBML_DOT__peg_._1696, 47770__SBML_DOTWSBML_DOT__peg_._1697, 47770__SBML_DOTWSBML_DOT__peg_._819